Histidine metabolism in Piscirickettsia salmonis LF-89 = ATCC VR-1361
Subsystem of KBase model GCF_000300295.3, a genome-scale metabolic model of Piscirickettsia salmonis LF-89 = ATCC VR-1361. It holds 8 reactions and 6 genes.
The model file names no subsystems; reactions are grouped by the subsystem or pathway that their identifiers have in BiGG, VMH, KEGG or MetaCyc, so a group may be only a fragment of its pathway.

reaction | equation | compartment | EC | gene rule | PMID
5-Amino-2-oxopentanoate:2-oxoglutarate aminotransferase | 2-Oxoglutarate + L-histidinol-phosphate <=> L-Glutamate + imidazole acetol-phosphate | cytosol | 2.6.1.9 | PSLF89_RS14660 | -
N-Formimino-L-glutamate formiminohydrolase | L-Glutamate + Formamide => H2O + N-Formimino-L-glutamate | cytosol | 3.5.3.8 | PSLF89_RS04875 | -
N-carbamyl-L-glutamate amidohydrolase | CO2 + NH3 + L-Glutamate => H2O + 2 H+ + N-Carbamyl-L-glutamate | cytosol | 3.5.1.87 | - | -
rxn03329 | H+ + N-Carbamyl-L-glutamate => H2O + Hydantoin-propionate | cytosol | - | - | -
L-histidine ammonia-lyase (urocanate-forming) | L-Histidine <=> NH3 + Urocanate | cytosol | 4.3.1.3 | PSLF89_RS04890 | -
4,5-Dihydro-4-oxo-5-imidazolepropanoate hydro-lyase | H+ + 4-Imidazolone-5-propanoate <=> H2O + Urocanate | cytosol | 4.2.1.49 | PSLF89_RS04885 | -
L-Histidinol-phosphate phosphohydrolase | H2O + L-histidinol-phosphate => Phosphate + L-Histidinol | cytosol | 3.1.3.15 | PSLF89_RS15330 | -
4-imidazolone-5-propanoate amidohydrolase | H2O + H+ + 4-Imidazolone-5-propanoate => N-Formimino-L-glutamate | cytosol | 3.5.2.7 | PSLF89_RS04880 | -

Genes: PSLF89_RS14660, PSLF89_RS04890, PSLF89_RS15330, PSLF89_RS04880, PSLF89_RS04875, PSLF89_RS04885